A KEGG organism pathway
Organism: Kocuria rosea (Prokaryotes > Bacteria > Actinomycetota > Kocuria) (part 5 of 7)
Projected from a reference pathway through KEGG orthologs, so not all of it need apply to this organism.

Further reactions
* L-Ribulose 5-phosphate <=> D-Xylulose 5-phosphate (R05850, EC 5.1.3.4). Catalysed by L-ribulose-5-phosphate 4-epimerase: EQG70_16835.
* Acetoacetate <=> (R)-3-Hydroxybutanoate. (R)-3-Hydroxybutanoate + NAD+ <=> Acetoacetate + NADH + H+ (R01361, EC 1.1.1.30). Catalysed by 3-hydroxybutyrate dehydrogenase: EQG70_03475.
* 3-Aminopropanal <=> beta-Alanine. 3-Aminopropanal + NAD+ + H2O <=> beta-Alanine + NADH + H+ (R00904, EC 1.2.1.3). Catalysed by aldehyde dehydrogenase (NAD+): EQG70_08090.
* dTDP-glucose <=> dTDP-4-oxo-6-deoxy-D-glucose. dTDP-glucose <=> dTDP-4-oxo-6-deoxy-D-glucose + H2O (R06513, EC 4.2.1.46). Catalysed by dTDP-glucose 4,6-dehydratase: EQG70_10055.
* L-Glutamate + L-Cysteine <=> gamma-L-Glutamyl-L-cysteine. ATP + L-Glutamate + L-Cysteine <=> ADP + Orthophosphate + gamma-L-Glutamyl-L-cysteine (R00894, EC 6.3.2.2). Catalysed by glutamate---cysteine ligase / carboxylate-amine ligase: EQG70_06085, EQG70_07430.
* 1D-myo-Inositol 3-phosphate <=> myo-Inositol. 1D-myo-Inositol 3-phosphate + H2O <=> myo-Inositol + Orthophosphate (R01187, EC 3.1.3.25). Catalysed by myo-inositol-1(or 4)-monophosphatase: EQG70_12165.
* N4-Acetylaminobutanal <=> 4-Acetamidobutanoate. N4-Acetylaminobutanal + NAD+ + H2O <=> 4-Acetamidobutanoate + NADH + H+ (R05050, EC 1.2.1.3). Catalysed by aldehyde dehydrogenase (NAD+): EQG70_08090.
* 1-Acyl-sn-glycerol 3-phosphate <=> Phosphatidate. Phosphatidate + CoA <=> 1-Acyl-sn-glycerol 3-phosphate + Acyl-CoA (R02241, EC 2.3.1.51). Catalysed by 1-acyl-sn-glycerol-3-phosphate acyltransferase: EQG70_11315, EQG70_13905.
* 1,2-Diacyl-sn-glycerol <=> Triacylglycerol. Triacylglycerol + CoA <=> 1,2-Diacyl-sn-glycerol + Acyl-CoA (R02251, EC 2.3.1.20). Catalysed by wax synthase / diacylglycerol O-acyltransferase: EQG70_07575.
* 2,5-Dioxopentanoate <=> 2-Oxoglutarate. 2,5-Dioxopentanoate + NADP+ + H2O <=> 2-Oxoglutarate + NADPH + H+ (R00264, EC 1.2.1.26, 1.2.1.3). Catalysed by aldehyde dehydrogenase (NAD+): EQG70_08090; 2,5-dioxopentanoate dehydrogenase: EQG70_16275.
* Ectoine <=> N(alpha)-Acetyl-L-2,4-diaminobutyrate. Ectoine + H2O <=> N(alpha)-Acetyl-L-2,4-diaminobutyrate (R09800, EC 3.5.4.44). Catalysed by ectoine hydrolase: EQG70_03255.
* Phosphatidate <=> CDP-diacylglycerol. CTP + Phosphatidate <=> Diphosphate + CDP-diacylglycerol (R01799, EC 2.7.7.41). Catalysed by phosphatidate cytidylyltransferase: EQG70_11955.
* Dihydrolipoylprotein <=> Enzyme N6-(dihydrolipoyl)lysine. Dihydrolipoylprotein + Lipoyl-carrier protein E2 <=> Glycine cleavage system H + Enzyme N6-(dihydrolipoyl)lysine (R12432, EC 2.3.1.204). Catalysed by lipoyl-[GcvH]:protein N-lipoyltransferase: EQG70_08225.
* L-Arogenate <=> L-Phenylalanine. L-Arogenate <=> L-Phenylalanine + H2O + CO2 (R00691, EC 4.2.1.51). Catalysed by prephenate dehydratase: pheA.
* UDP-glucose <=> UDP-6-sulfoquinovose. UDP-glucose + Sulfite <=> UDP-6-sulfoquinovose + H2O (R05775, EC 3.13.1.1). Catalysed by UDP-sulfoquinovose synthase: EQG70_15940.
* D-Arginine <=> 5-Guanidino-2-oxopentanoate. D-Arginine + Acceptor + H2O <=> 5-Guanidino-2-oxopentanoate + Ammonia + Reduced acceptor (R11018, EC 1.4.99.6). Catalysed by D-arginine dehydrogenase: EQG70_12135.
* UDP-alpha-D-galactose <=> UDP-alpha-D-galactofuranose (R00505, EC 5.4.99.9). Catalysed by UDP-galactopyranose mutase: glf (EQG70_06750).
* Hexadecanoic acid <=> Palmitoyl-CoA. ATP + Hexadecanoic acid + CoA <=> AMP + Palmitoyl-CoA + Diphosphate (R01280, EC 6.2.1.3). Catalysed by long-chain-fatty-acid---CoA ligase: EQG70_04315, EQG70_11330, EQG70_11590.
* Ubiquinone + NADH + H+ => Ubiquinol + NAD+. Ubiquinone + NADH + H+ + 4 H+ <=> Ubiquinol + NAD+ + 4 H+ (R11945, EC 7.1.1.2). Catalysed by NADH-quinone oxidoreductase subunit A: EQG70_01280, EQG70_08445; NADH-quinone oxidoreductase subunit H: EQG70_01290, EQG70_08455; NADH-quinone oxidoreductase subunit J: EQG70_01295, EQG70_08460; NADH-quinone oxidoreductase subunit L: EQG70_01305, EQG70_08470; NADH-quinone oxidoreductase subunit M: EQG70_01310, EQG70_08475; NADH-quinone oxidoreductase subunit N: EQG70_01315, EQG70_08480; NAD(P)H-quinone oxidoreductase subunit 4L: EQG70_01300, EQG70_08465.
* D-Ribose 5-phosphate <=> 5-Phospho-alpha-D-ribose 1-diphosphate. ATP + D-Ribose 5-phosphate <=> AMP + 5-Phospho-alpha-D-ribose 1-diphosphate (R01049, EC 2.7.6.1). Catalysed by ribose-phosphate pyrophosphokinase: EQG70_12800.
* D-Ribose 5-phosphate + D-Glyceraldehyde 3-phosphate + L-Glutamine <=> Pyridoxal phosphate. D-Ribose 5-phosphate + D-Glyceraldehyde 3-phosphate + L-Glutamine <=> Pyridoxal phosphate + L-Glutamate + 3 H2O + Orthophosphate (R10089, EC 4.3.3.6). Catalysed by pyridoxal 5'-phosphate synthase pdxS subunit: pdxS (EQG70_02665); pyridoxal 5'-phosphate synthase pdxT subunit: pdxT (EQG70_02660).
* 2-Oxoadipate <=> Glutaryl-CoA. 2-Oxoadipate + CoA + NAD+ <=> Glutaryl-CoA + CO2 + NADH + H+ (R01933, EC 1.2.1.-). Catalysed by dihydrolipoyl dehydrogenase: lpdA.
* 3-Dehydroshikimate <=> 3,4-Dihydroxybenzoate. 3-Dehydroshikimate <=> 3,4-Dihydroxybenzoate + H2O (R01627, EC 4.2.1.118). Catalysed by 3-dehydroshikimate dehydratase: EQG70_14945.
* Cadaverine <=> N-Hydroxycadaverine. Cadaverine + FADH2 + Oxygen <=> N-Hydroxycadaverine + FAD + H2O (R13598, EC 1.14.13.-). Catalysed by putrescine/cadaverine/1,3-diaminopropane N-hydroxylase: EQG70_16045.
* Malonyl-[acyl-carrier protein] + Hexadecanoyl-[acp] <=> 3-Oxostearoyl-[acp]. Hexadecanoyl-[acp] + Malonyl-[acyl-carrier protein] <=> 3-Oxostearoyl-[acp] + Acyl-carrier protein + CO2 (R07762, EC 2.3.1.179). Catalysed by 3-oxoacyl-[acyl-carrier-protein] synthase II: EQG70_07760.
* 3-Oxostearoyl-[acp] <=> (3R)-3-Hydroxyoctadecanoyl-[acyl-carrier protein]. 3-Oxostearoyl-[acp] + NADPH + H+ <=> (3R)-3-Hydroxyoctadecanoyl-[acyl-carrier protein] + NADP+ (R07763, EC 1.1.1.100). Catalysed by 3-oxoacyl-[acyl-carrier protein] reductase: EQG70_10275, EQG70_10280, EQG70_12180, EQG70_16940, EQG70_16945.
* Octanoic acid <=> [Lipoyl-carrier protein E2]-N6-octanoyl-L-lysine. ATP + Octanoic acid + Lipoyl-carrier protein E2 <=> [Lipoyl-carrier protein E2]-N6-octanoyl-L-lysine + AMP + Diphosphate (R12429, EC 6.3.1.20). Catalysed by lipoate---protein ligase: EQG70_10175.
* Retinol <=> Retinal. Retinol + NAD+ <=> Retinal + NADH + H+ (R02124, EC 1.1.1.1). Catalysed by alcohol dehydrogenase, propanol-preferring: adhP (EQG70_12275), EQG70_16005.
* CoA <=> Acyl-carrier protein. CoA + Apo-[acyl-carrier protein] <=> Adenosine 3',5'-bisphosphate + Acyl-carrier protein (R01625, EC 2.7.8.7, 2.7.8.-). Catalysed by holo-[acyl-carrier protein] synthase: EQG70_06005; 4'-phosphopantetheinyl transferase: EQG70_12295.
* Acetoacetyl-CoA <=> Acetoacetate. Succinyl-CoA + Acetoacetate <=> Succinate + Acetoacetyl-CoA (R00410, EC 2.8.3.5). Catalysed by 3-oxoacid CoA-transferase subunit A: EQG70_03485; 3-oxoacid CoA-transferase subunit B: EQG70_03490.
* Acetoacetyl-CoA <=> (S)-3-Hydroxybutanoyl-CoA. (S)-3-Hydroxybutanoyl-CoA + NADP+ <=> Acetoacetyl-CoA + NADPH + H+ (R01976, EC 1.1.1.157). Catalysed by 3-hydroxybutyryl-CoA dehydrogenase: EQG70_00680, EQG70_03410, EQG70_16780.
* 3-Oxopropanoate <=> beta-Alanine. beta-Alanine + 2-Oxoglutarate <=> 3-Oxopropanoate + L-Glutamate (R00908, EC 2.6.1.19). Catalysed by 4-aminobutyrate aminotransferase: EQG70_03265; 4-aminobutyrate aminotransferase / (S)-3-amino-2-methylpropionate transaminase / 5-aminovalerate transaminase: gabT.
* Propanoyl-CoA <=> Propanoyl phosphate. Propanoyl-CoA + Orthophosphate <=> Propanoyl phosphate + CoA (R00921, EC 2.3.1.8). Catalysed by phosphate acetyltransferase: EQG70_02900.
* Propanoyl-CoA <=> Enzyme N6-(S-propyldihydrolipoyl)lysine. Propanoyl-CoA + Enzyme N6-(dihydrolipoyl)lysine <=> CoA + Enzyme N6-(S-propyldihydrolipoyl)lysine (R10998, EC 2.3.1.168). Catalysed by 2-oxoisovalerate dehydrogenase E2 component (dihydrolipoyl transacylase): EQG70_04280, EQG70_15350.
* 2-Chloro-3-oxoadipate <=> 2,5-Dichloro-4-oxohex-2-enedioate. 2,5-Dichloro-4-oxohex-2-enedioate + 2 NADH + 2 H+ <=> 2-Chloro-3-oxoadipate + Hydrochloric acid + 2 NAD+ (R06848, EC 1.3.1.32). Catalysed by maleylacetate reductase: EQG70_02220.
* 2,5-Dichloro-4-oxohex-2-enedioate <=> 2,5-Dichloro-carboxymethylenebut-2-en-4-olide. 2,5-Dichloro-carboxymethylenebut-2-en-4-olide + H2O <=> 2,5-Dichloro-4-oxohex-2-enedioate (R06835, EC 3.1.1.45). Catalysed by carboxymethylenebutenolidase: EQG70_02505, EQG70_17490.
* Fumarate <=> L-Aspartate. L-Aspartate <=> Fumarate + Ammonia (R00490, EC 4.3.1.1). Catalysed by aspartate ammonia-lyase: EQG70_09165.
* L-Glutamate <=> L-Glutamine. L-Glutamine + H2O <=> L-Glutamate + Ammonia (R00256, EC 3.5.1.2, 6.3.5.5). Catalysed by glutaminase: glsA (EQG70_14205); carbamoyl-phosphate synthase large subunit: EQG70_09425; carbamoyl-phosphate synthase small subunit: EQG70_09420; phosphoribosylformylglycinamidine synthase subunit PurQ / glutaminase: purQ.
* L-Glutamate <=> D-Glutamate (R00260, EC 5.1.1.3). Catalysed by glutamate racemase: EQG70_07235.
* 2-Oxoglutarate <=> L-Glutamate. 2 L-Glutamate + NADP+ <=> L-Glutamine + 2-Oxoglutarate + NADPH + H+ (R00114, EC 1.4.1.13). Catalysed by glutamate synthase (NADPH) large chain: EQG70_10755; glutamate synthase (NADPH) small chain: EQG70_10750.
* L-Glutamate <=> (S)-1-Pyrroline-5-carboxylate. (S)-1-Pyrroline-5-carboxylate + NAD+ + 2 H2O <=> L-Glutamate + NADH + H+ (R00707, EC 1.2.1.88). Catalysed by RHH-type transcriptional regulator, proline utilization regulon repressor / proline dehydrogenase / delta 1-pyrroline-5-carboxylate dehydrogenase: EQG70_02795, EQG70_03835.
* 2-Oxoglutarate <=> L-Glutamate. L-Glutamate + NAD+ + H2O <=> 2-Oxoglutarate + Ammonia + NADH + H+ (R00243, EC 1.4.1.2, 1.4.1.3). Catalysed by glutamate dehydrogenase (NAD(P)+): EQG70_17085; glutamate dehydrogenase: EQG70_14895.
* Glyoxylate <=> 2-Hydroxy-3-oxopropanoate. 2 Glyoxylate <=> 2-Hydroxy-3-oxopropanoate + CO2 (R00013, EC 4.1.1.47). Catalysed by tartronate-semialdehyde synthase: gcl (EQG70_15710).
* (4R)-4-Hydroxy-2-oxoglutarate <=> L-erythro-4-Hydroxyglutamate. L-erythro-4-Hydroxyglutamate + 2-Oxoglutarate <=> (4R)-4-Hydroxy-2-oxoglutarate + L-Glutamate (R05052, EC 2.6.1.1). Catalysed by aspartate aminotransferase: EQG70_05665.
* L-erythro-4-Hydroxyglutamate <=> L-1-Pyrroline-3-hydroxy-5-carboxylate. L-1-Pyrroline-3-hydroxy-5-carboxylate + NAD+ + 2 H2O <=> L-erythro-4-Hydroxyglutamate + NADH + H+ (R04444, EC 1.2.1.88). Catalysed by RHH-type transcriptional regulator, proline utilization regulon repressor / proline dehydrogenase / delta 1-pyrroline-5-carboxylate dehydrogenase: EQG70_02795, EQG70_03835.
* L-erythro-4-Hydroxyglutamate <=> L-1-Pyrroline-3-hydroxy-5-carboxylate. L-1-Pyrroline-3-hydroxy-5-carboxylate + NADP+ + 2 H2O <=> L-erythro-4-Hydroxyglutamate + NADPH + H+ (R04445, EC 1.2.1.88). Catalysed by RHH-type transcriptional regulator, proline utilization regulon repressor / proline dehydrogenase / delta 1-pyrroline-5-carboxylate dehydrogenase: EQG70_02795, EQG70_03835.
* L-erythro-4-Hydroxyglutamate <=> L-4-Hydroxyglutamate semialdehyde. L-erythro-4-Hydroxyglutamate + NADH + H+ <=> L-4-Hydroxyglutamate semialdehyde + NAD+ + H2O (R05051, EC 1.2.1.88). Catalysed by RHH-type transcriptional regulator, proline utilization regulon repressor / proline dehydrogenase / delta 1-pyrroline-5-carboxylate dehydrogenase: EQG70_02795, EQG70_03835.
* L-Serine + Glyoxylate <=> Glycine + Hydroxypyruvate. L-Serine + Pyruvate <=> Hydroxypyruvate + L-Alanine (R00585, EC 2.6.1.51). Catalysed by alanine-glyoxylate transaminase / serine-glyoxylate transaminase / serine-pyruvate transaminase: EQG70_03855.
* Pyridoxine <=> Pyridoxine phosphate. ATP + Pyridoxine <=> ADP + Pyridoxine phosphate (R01909, EC 2.7.1.35). Catalysed by pyridoxine kinase: EQG70_03745.
* Hydroxypyruvate <=> 2-Hydroxy-3-oxopropanoate (R01394, EC 5.3.1.22). Catalysed by hydroxypyruvate isomerase: EQG70_10675, EQG70_15700.
* Glycine <=> L-Threonine. L-Threonine <=> Glycine + Acetaldehyde (R00751, EC 4.1.2.48). Catalysed by threonine aldolase: EQG70_00870, EQG70_02780.
* Pyruvate <=> (S)-Lactate. (S)-Lactate + 2 Ferricytochrome c <=> Pyruvate + 2 Ferrocytochrome c + 2 H+ (R00196, EC 1.1.2.3). Catalysed by L-lactate dehydrogenase (cytochrome): EQG70_15355.
* Acetate <=> Acetyl adenylate. ATP + Acetate <=> Diphosphate + Acetyl adenylate (R00316, EC 6.2.1.1). Catalysed by acetyl-CoA synthetase: EQG70_03585, acs, EQG70_14160.
* Acetyl adenylate <=> Acetyl-CoA. Acetyl adenylate + CoA <=> AMP + Acetyl-CoA (R00236, EC 6.2.1.1). Catalysed by acetyl-CoA synthetase: EQG70_03585, acs, EQG70_14160.
* Acetaldehyde <=> Acetate. Acetaldehyde + NAD+ + H2O <=> Acetate + NADH + H+ (R00710, EC 1.2.1.3). Catalysed by aldehyde dehydrogenase (NAD+): EQG70_08090.
* Acetaldehyde <=> Acetate. Acetaldehyde + NADP+ + H2O <=> Acetate + NADPH + H+ (R00711, EC 1.2.1.-). Catalysed by aldehyde dehydrogenase: EQG70_12270.
* Acetyl phosphate <=> Acetate. Acetyl phosphate + H2O <=> Acetate + Orthophosphate (R00317, EC 3.6.1.7). Catalysed by acylphosphatase: EQG70_04170.
* Pyruvate <=> Acetyl-CoA. Pyruvate + CoA + NAD+ <=> Acetyl-CoA + CO2 + NADH + H+ (R00209, EC 1.2.1.104). Catalysed by pyruvate dehydrogenase E1 component: aceE (EQG70_07785), aceE (EQG70_15670); dihydrolipoyl dehydrogenase: lpdA; pyruvate dehydrogenase E2 component (dihydrolipoyllysine-residue acetyltransferase): sucB (EQG70_11095).
* Pyruvate <=> (R)-Lactate. (R)-Lactate + Acceptor <=> Pyruvate + Reduced acceptor (R00297, EC 1.1.99.6). Catalysed by D-lactate dehydrogenase: EQG70_04995.
* Pyruvate <=> (S)-Lactate. (S)-Lactate + NAD+ <=> Pyruvate + NADH + H+ (R00703, EC 1.1.1.27). Catalysed by L-lactate dehydrogenase: EQG70_05310.
* L-Cysteate <=> 3-Sulfopyruvate. L-Cysteate + 2-Oxoglutarate <=> 3-Sulfopyruvate + L-Glutamate (R02433, EC 2.6.1.1). Catalysed by aspartate aminotransferase: EQG70_05665.
* D-Alanine <=> D-Alanyl-D-alanine. ATP + 2 D-Alanine <=> ADP + Orthophosphate + D-Alanyl-D-alanine (R01150, EC 6.3.2.4). Catalysed by D-alanine-D-alanine ligase: EQG70_07510.
* Pyruvate <=> Mercaptopyruvate. Mercaptopyruvate + Thioredoxin <=> Hydrogen sulfide + Pyruvate + Thioredoxin disulfide (R03105, EC 2.8.1.2). Catalysed by thiosulfate/3-mercaptopyruvate sulfurtransferase: EQG70_10910, EQG70_15315.
* 3-Sulfinylpyruvate <=> 3-Sulfino-L-alanine. 3-Sulfino-L-alanine + 2-Oxoglutarate <=> 3-Sulfinylpyruvate + L-Glutamate (R02619, EC 2.6.1.1). Catalysed by aspartate aminotransferase: EQG70_05665.
* L-Cysteine + [Enzyme]-cysteine <=> [Enzyme]-S-sulfanylcysteine. [Enzyme]-cysteine + L-Cysteine <=> [Enzyme]-S-sulfanylcysteine + L-Alanine (R07460, EC 2.8.1.7). Catalysed by cysteine desulfurase: EQG70_00375, EQG70_06650.
* Mercaptopyruvate <=> L-Cysteine. L-Cysteine + 2-Oxoglutarate <=> Mercaptopyruvate + Glutamate (R00896, EC 2.6.1.1). Catalysed by aspartate aminotransferase: EQG70_05665.
* Phosphoenolpyruvate <=> Pyruvate. Nucleoside triphosphate + Pyruvate <=> NDP + Phosphoenolpyruvate (R02320, EC 2.7.1.40). Catalysed by pyruvate kinase: EQG70_04210, pyk.
* Oxaloacetate <=> L-Aspartate. L-Aspartate + H2O + Oxygen <=> Oxaloacetate + Ammonia + Hydrogen peroxide (R00357, EC 1.4.3.16). Catalysed by L-aspartate oxidase: EQG70_00385.
* Glyoxylate <=> Glycolate. Glycolate + NAD+ <=> Glyoxylate + NADH + H+ (R00717, EC 1.1.1.26). Catalysed by glyoxylate reductase: EQG70_17285.
* 2-Oxoglutarate <=> Succinyl-CoA. 2-Oxoglutarate + CoA + NAD+ <=> Succinyl-CoA + CO2 + NADH + H+ (R08549, EC 1.2.1.105). Catalysed by dihydrolipoyl dehydrogenase: lpdA; multifunctional 2-oxoglutarate metabolism enzyme: EQG70_06975.
* D-Glutamate <=> D-Glutamine. D-Glutamine + H2O <=> D-Glutamate + Ammonia (R01579, EC 3.5.1.2). Catalysed by glutaminase: glsA; phosphoribosylformylglycinamidine synthase subunit PurQ / glutaminase: purQ.
* 2-Hydroxy-6-oxoocta-2,4,7-trienoate <=> 3-Vinylcatechol. 3-Vinylcatechol + Oxygen <=> 2-Hydroxy-6-oxoocta-2,4,7-trienoate (R05404, EC 1.13.11.2). Catalysed by catechol 2,3-dioxygenase: EQG70_17560; catechol 2,3-dioxygenase: EQG70_01130.
* 2-Methylpropanoyl-CoA <=> 2-Methylprop-2-enoyl-CoA. 2-Methylpropanoyl-CoA + Acceptor <=> 2-Methylprop-2-enoyl-CoA + Reduced acceptor (R02661, EC 1.3.8.5). Catalysed by short-chain 2-methylacyl-CoA dehydrogenase: EQG70_16480.
* 2-Methylprop-2-enoyl-CoA <=> (S)-3-Hydroxyisobutyryl-CoA. 2-Methylprop-2-enoyl-CoA + H2O <=> (S)-3-Hydroxyisobutyryl-CoA (R04224, EC 4.2.1.17). Catalysed by enoyl-CoA hydratase: EQG70_03125.
* (S)-3-Hydroxyisobutyrate <=> (S)-Methylmalonate semialdehyde. (S)-3-Hydroxyisobutyrate + NAD+ <=> (S)-Methylmalonate semialdehyde + NADH + H+ (R05066, EC 1.1.1.31). Catalysed by 3-hydroxyisobutyrate dehydrogenase: mmsB (EQG70_00740), EQG70_00755.
* (S)-Methylmalonate semialdehyde <=> Propanoyl-CoA. (S)-Methylmalonate semialdehyde + CoA + NAD+ <=> Propanoyl-CoA + CO2 + NADH + H+ (R00935, EC 1.2.1.27). Catalysed by malonate-semialdehyde dehydrogenase (acetylating) / methylmalonate-semialdehyde dehydrogenase: mmsA.
* (S)-Methylmalonate semialdehyde <=> Methylmalonate. (S)-Methylmalonate semialdehyde + NAD+ + H2O <=> Methylmalonate + NADH + H+ (R03869, EC 1.2.1.3). Catalysed by aldehyde dehydrogenase (NAD+): EQG70_08090.
* (S)-Methylmalonate semialdehyde <=> L-3-Aminoisobutanoate. L-3-Aminoisobutanoate + 2-Oxoglutarate <=> (S)-Methylmalonate semialdehyde + L-Glutamate (R04188, EC 2.6.1.22). Catalysed by 4-aminobutyrate aminotransferase / (S)-3-amino-2-methylpropionate transaminase / 5-aminovalerate transaminase: gabT.
* 2-Methylpropanoyl-CoA <=> [Dihydrolipoyllysine-residue (2-methylpropanoyl)transferase] S-(2-methylpropanoyl)dihydrolipoyllysine. 2-Methylpropanoyl-CoA + Enzyme N6-(dihydrolipoyl)lysine <=> CoA + [Dihydrolipoyllysine-residue (2-methylpropanoyl)transferase] S-(2-methylpropanoyl)dihydrolipoyllysine (R02662, EC 2.3.1.168). Catalysed by 2-oxoisovalerate dehydrogenase E2 component (dihydrolipoyl transacylase): EQG70_04280, EQG70_15350.
* 2-Phenylacetamide <=> Phenylacetic acid. 2-Phenylacetamide + H2O <=> Phenylacetic acid + Ammonia (R02540, EC 3.5.1.4). Catalysed by amidase: EQG70_00550, EQG70_02255, EQG70_14490.
* Benzene-1,2,4-triol <=> 2-Maleylacetate. Benzene-1,2,4-triol + Oxygen <=> 2-Maleylacetate (R03891, EC 1.13.11.37). Catalysed by hydroxyquinol 1,2-dioxygenase: EQG70_02210.
* Benzene-1,2,4-triol <=> 3-Hydroxy-cis,cis-muconate. Benzene-1,2,4-triol + Oxygen <=> 3-Hydroxy-cis,cis-muconate (R04061, EC 1.13.11.37). Catalysed by hydroxyquinol 1,2-dioxygenase: EQG70_02210.
* 2,5-Dihydroxybenzoate <=> Maleylpyruvate. 2,5-Dihydroxybenzoate + Oxygen <=> Maleylpyruvate (R02656, EC 1.13.11.4). Catalysed by gentisate 1,2-dioxygenase: EQG70_12065.
* Maleylpyruvate <=> 3-Fumarylpyruvate (R03868, EC 5.2.1.4). Catalysed by maleylpyruvate isomerase: EQG70_06365, EQG70_12055.
* 3-Fumarylpyruvate <=> Fumarate + Pyruvate. 3-Fumarylpyruvate + H2O <=> Fumarate + Pyruvate (R01085, EC 3.7.1.5). Catalysed by acylpyruvate hydrolase: EQG70_08250, EQG70_12060.
* L-Phenylalanine <=> 2-Phenylacetamide. L-Phenylalanine + Oxygen <=> 2-Phenylacetamide + CO2 (R00698, EC 1.11.1.21). Catalysed by catalase-peroxidase: katG (EQG70_08145).
* Mandelonitrile <=> Prunasin. Prunasin + H2O <=> Mandelonitrile + D-Glucose (R02558, EC 3.2.1.21). Catalysed by beta-glucosidase: EQG70_02455; beta-glucosidase: EQG70_14665.
* Prunasin <=> Amygdalin. Prunasin + D-Glucose <=> Amygdalin + H2O (R02985, EC 3.2.1.21). Catalysed by beta-glucosidase: EQG70_02455; beta-glucosidase: EQG70_14665.
* Quercetin <=> Isoquercitrin. Isoquercitrin + H2O <=> Quercetin + beta-D-Glucose (R13065, EC 3.2.1.21). Catalysed by beta-glucosidase: EQG70_02455; beta-glucosidase: EQG70_14665.
* 4-Coumaryl alcohol <=> p-Hydroxyphenyl lignin (R04007, EC 1.11.1.21). Catalysed by catalase-peroxidase: katG.
* Coniferyl alcohol <=> Guaiacyl lignin (R02596, EC 1.11.1.21). Catalysed by catalase-peroxidase: katG.
* Sinapyl alcohol <=> Syringyl lignin (R03919, EC 1.11.1.21). Catalysed by catalase-peroxidase: katG.
* Itaconate <=> Itaconyl-CoA. ATP + Itaconate + CoA <=> ADP + Orthophosphate + Itaconyl-CoA (R02404, EC 6.2.1.5). Catalysed by succinyl-CoA synthetase alpha subunit: sucD; succinyl-CoA synthetase beta subunit: EQG70_13600.
* 2-Deoxy-5-keto-D-gluconic acid 6-phosphate <=> 2-Deoxy-5-keto-D-gluconic acid. 2-Deoxy-5-keto-D-gluconic acid + ATP <=> 2-Deoxy-5-keto-D-gluconic acid 6-phosphate + ADP (R05661, EC 2.7.1.92). Catalysed by 5-dehydro-2-deoxygluconokinase: iolC (EQG70_13575).
* D-Fructose 6-phosphate <=> D-Fructose 1,6-bisphosphate. Diphosphate + D-Fructose 6-phosphate <=> Orthophosphate + D-Fructose 1,6-bisphosphate (R00764, EC 2.7.1.90). Catalysed by ATP-dependent phosphofructokinase / diphosphate-dependent phosphofructokinase: EQG70_05650.
* D-Ribulose 5-phosphate <=> D-Ribulose. ATP + D-Ribulose <=> ADP + D-Ribulose 5-phosphate (R01526, EC 2.7.1.16). Catalysed by L-ribulokinase: araB (EQG70_16840).
* GTP <=> Guanosine 3'-diphosphate 5'-triphosphate. ATP + GTP <=> AMP + Guanosine 3'-diphosphate 5'-triphosphate (R00429, EC 2.7.6.5). Catalysed by GTP diphosphokinase / guanosine-3',5'-bis(diphosphate) 3'-diphosphatase: EQG70_09240.
* Guanosine 3'-diphosphate 5'-triphosphate <=> Guanosine 3',5'-bis(diphosphate). Guanosine 3'-diphosphate 5'-triphosphate + H2O <=> Guanosine 3',5'-bis(diphosphate) + Orthophosphate (R03409, EC 3.6.1.11, 3.6.1.40). Catalysed by exopolyphosphatase / guanosine-5'-triphosphate,3'-diphosphate pyrophosphatase: EQG70_05160, EQG70_13215.
* Guanosine 3',5'-bis(diphosphate) <=> GDP. Guanosine 3',5'-bis(diphosphate) + H2O <=> GDP + Diphosphate (R00336, EC 3.1.7.2). Catalysed by GTP diphosphokinase / guanosine-3',5'-bis(diphosphate) 3'-diphosphatase: EQG70_09240.
* GDP <=> GTP. GTP + Pyruvate <=> GDP + Phosphoenolpyruvate (R00430, EC 2.7.1.40). Catalysed by pyruvate kinase: EQG70_04210, pyk.
* GTP <=> 3',5'-Cyclic GMP. GTP <=> 3',5'-Cyclic GMP + Diphosphate (R00434, EC 4.6.1.1). Catalysed by adenylate cyclase: EQG70_12220.
* Guanine <=> GMP. GMP + Diphosphate <=> Guanine + 5-Phospho-alpha-D-ribose 1-diphosphate (R01229, EC 2.4.2.8). Catalysed by hypoxanthine phosphoribosyltransferase: hpt (EQG70_14360).
* Xanthine <=> Xanthosine 5'-phosphate. Xanthosine 5'-phosphate + Diphosphate <=> Xanthine + 5-Phospho-alpha-D-ribose 1-diphosphate (R02142, EC 2.4.2.8). Catalysed by hypoxanthine phosphoribosyltransferase: hpt.
* Xanthosine 5'-phosphate <=> Xanthosine. Xanthosine 5'-phosphate + H2O <=> Xanthosine + Orthophosphate (R02719, EC 3.1.3.5). Catalysed by 5'-nucleotidase: EQG70_14090, EQG70_14095; 5'-nucleotidase: EQG70_09020.
* Xanthosine <=> Xanthine. Xanthosine + Orthophosphate <=> Xanthine + alpha-D-Ribose 1-phosphate (R02297, EC 2.4.2.1). Catalysed by purine-nucleoside phosphorylase: EQG70_12335.
* dGTP <=> dGMP. dGTP + H2O <=> dGMP + Diphosphate (R01855, EC 3.6.1.-). Catalysed by XTP/dITP diphosphohydrolase: rdgB (EQG70_07250).
* dGTP <=> Deoxyguanosine. dGTP + H2O <=> Deoxyguanosine + Triphosphate (R01856, EC 3.1.5.1). Catalysed by dGTPase: EQG70_12045.
* Deoxyguanosine <=> dGMP. dGMP + H2O <=> Deoxyguanosine + Orthophosphate (R01968, EC 3.1.3.5). Catalysed by 5'-nucleotidase: EQG70_14090, EQG70_14095; 5'-nucleotidase: EQG70_09020.
* Deoxyguanosine <=> Guanine. Deoxyguanosine + Orthophosphate <=> Guanine + 2-Deoxy-D-ribose 1-phosphate (R01969, EC 2.4.2.1). Catalysed by purine-nucleoside phosphorylase: EQG70_12335.
* Dihydrofolate <=> Folate. Dihydrofolate + NAD+ <=> Folate + NADH + H+ (R02235, EC 1.5.1.3). Catalysed by dihydrofolate reductase: EQG70_05605.
* Folate <=> Tetrahydrofolate. Tetrahydrofolate + 2 NAD+ <=> Folate + 2 NADH + 2 H+ (R00937, EC 1.5.1.3). Catalysed by dihydrofolate reductase: EQG70_05605.
* Tetrahydrofolate <=> 10-Formyltetrahydrofolate. 10-Formyltetrahydrofolate + H2O <=> Formate + Tetrahydrofolate (R00944, EC 3.5.1.10). Catalysed by formyltetrahydrofolate deformylase: purU (EQG70_13495), purU (EQG70_16160), purU (EQG70_16560).
* Folinic acid <=> 5,10-Methenyltetrahydrofolate. ATP + Folinic acid + H+ <=> ADP + Orthophosphate + 5,10-Methenyltetrahydrofolate (R02301, EC 6.3.3.2). Catalysed by 5-formyltetrahydrofolate cyclo-ligase: EQG70_06185.
* Tetrahydrofolate <=> 10-Formyltetrahydrofolate. L-Methionyl-tRNA + 10-Formyltetrahydrofolate <=> Tetrahydrofolate + N-Formylmethionyl-tRNA (R03940, EC 2.1.2.9). Catalysed by methionyl-tRNA formyltransferase: EQG70_10870.
* Tetrahydrofolate <=> 5,10-Methenyltetrahydrofolate. 5'-Phosphoribosylglycinamide + 5,10-Methenyltetrahydrofolate + H2O <=> 5'-Phosphoribosyl-N-formylglycinamide + Tetrahydrofolate (R04326, EC 2.1.2.2). Catalysed by phosphoribosylglycinamide formyltransferase 1: EQG70_13395.
* Folate <=> Tetrahydrofolate. Tetrahydrofolate + 2 NADP+ <=> Folate + 2 NADPH + 2 H+ (R00940, EC 1.5.1.3). Catalysed by dihydrofolate reductase: EQG70_05605.
* Dihydrofolate <=> Folate. Dihydrofolate + NADP+ <=> Folate + NADPH + H+ (R02236, EC 1.5.1.3). Catalysed by dihydrofolate reductase: EQG70_05605.
* L-Methionine <=> Methanethiol. O-Acetyl-L-homoserine + Methanethiol <=> L-Methionine + Acetate (R00651, EC 2.5.1.49). Catalysed by O-acetylhomoserine (thiol)-lyase: EQG70_03560, EQG70_12115, EQG70_15330.
* Thiosulfate <=> Sulfite. Thiosulfate + Cyanide ion <=> Sulfite + Thiocyanate (R01931, EC 2.8.1.1). Catalysed by thiosulfate/3-mercaptopyruvate sulfurtransferase: EQG70_10910, EQG70_15315.
* Adenylyl sulfate <=> P1,P4-Bis(5'-adenosyl)tetraphosphate. Adenylyl sulfate + ATP <=> Sulfate + P1,P4-Bis(5'-adenosyl)tetraphosphate (R01618, EC 2.7.7.53). Catalysed by ATP adenylyltransferase: EQG70_08300.
* Adenosine <=> Adenine. Adenosine + Orthophosphate <=> Adenine + alpha-D-Ribose 1-phosphate (R01561, EC 2.4.2.1). Catalysed by purine-nucleoside phosphorylase: EQG70_12335; purine-nucleoside/S-methyl-5'-thioadenosine phosphorylase / adenosine deaminase: EQG70_11210.
* AMP <=> Adenine. AMP + Diphosphate <=> Adenine + 5-Phospho-alpha-D-ribose 1-diphosphate (R00190, EC 2.4.2.7). Catalysed by adenine phosphoribosyltransferase: EQG70_11565.
* P1,P4-Bis(5'-adenosyl)tetraphosphate <=> ADP. ADP + ATP <=> Orthophosphate + P1,P4-Bis(5'-adenosyl)tetraphosphate (R00126, EC 2.7.7.53). Catalysed by ATP adenylyltransferase: EQG70_08300.
* ATP <=> 3',5'-Cyclic AMP. ATP <=> 3',5'-Cyclic AMP + Diphosphate (R00089, EC 4.6.1.1). Catalysed by adenylate cyclase: EQG70_12220.
* dATP <=> dADP. dATP + Pyruvate <=> dADP + Phosphoenolpyruvate (R01138, EC 2.7.1.40). Catalysed by pyruvate kinase: EQG70_04210, pyk.
* dADP <=> dAMP. ATP + dAMP <=> ADP + dADP (R01547, EC 2.7.4.3). Catalysed by adenylate kinase: EQG70_05910.
* dAMP <=> Deoxyadenosine. dAMP + H2O <=> Deoxyadenosine + Orthophosphate (R02088, EC 3.1.3.5). Catalysed by 5'-nucleotidase: EQG70_14090, EQG70_14095; 5'-nucleotidase: EQG70_09020.
* Deoxyadenosine <=> Deoxyinosine. Deoxyadenosine + H2O <=> Deoxyinosine + Ammonia (R02556, EC 3.5.4.4). Catalysed by adenosine deaminase: EQG70_13240.
* Deoxyadenosine <=> Adenine. Deoxyadenosine + Orthophosphate <=> Adenine + 2-Deoxy-D-ribose 1-phosphate (R02557, EC 2.4.2.1). Catalysed by purine-nucleoside phosphorylase: EQG70_12335.
* Methanesulfonic acid <=> Sulfite. Methanesulfonic acid + Reduced FMN + Oxygen <=> FMN + Sulfite + H2O + Formaldehyde (R10206, EC 1.14.14.34, 1.14.14.5). Catalysed by FMN reductase: EQG70_02880.
* 1-(5'-Phosphoribosyl)-5-amino-4-imidazolecarboxamide <=> 5-Amino-4-imidazolecarboxyamide. 1-(5'-Phosphoribosyl)-5-amino-4-imidazolecarboxamide + Diphosphate <=> 5-Amino-4-imidazolecarboxyamide + 5-Phospho-alpha-D-ribose 1-diphosphate (R04378, EC 2.4.2.7). Catalysed by adenine phosphoribosyltransferase: EQG70_11565.
* Hypoxanthine <=> Adenine. Adenine + H2O <=> Hypoxanthine + Ammonia (R01244, EC 3.5.4.2). Catalysed by adenine deaminase: EQG70_11375.
* Hypoxanthine <=> Deoxyinosine. Deoxyinosine + Orthophosphate <=> Hypoxanthine + 2-Deoxy-D-ribose 1-phosphate (R02748, EC 2.4.2.1). Catalysed by purine-nucleoside phosphorylase: EQG70_12335.
* IMP <=> Hypoxanthine. IMP + Diphosphate <=> Hypoxanthine + 5-Phospho-alpha-D-ribose 1-diphosphate (R01132, EC 2.4.2.8). Catalysed by hypoxanthine phosphoribosyltransferase: hpt.
* IMP <=> GMP. IMP + Ammonia + NADP+ <=> GMP + NADPH + H+ (R01134, EC 1.7.1.7). Catalysed by GMP reductase: EQG70_06980.
* Dimethylallyl diphosphate <=> tRNA containing 6-isopentenyladenosine. Dimethylallyl diphosphate + tRNA adenine <=> Diphosphate + tRNA containing 6-isopentenyladenosine (R01122, EC 2.5.1.75). Catalysed by tRNA dimethylallyltransferase: miaA (EQG70_11750).
* 3-Methyl-2-oxobutanoic acid <=> L-Valine. L-Valine + Pyruvate <=> 3-Methyl-2-oxobutanoic acid + L-Alanine (R01215, EC 2.6.1.66). Catalysed by alanine-synthesizing transaminase: EQG70_06250.
* 3-Methyl-2-oxobutanoic acid <=> [Dihydrolipoyllysine-residue (2-methylpropanoyl)transferase] S-(2-methylpropanoyl)dihydrolipoyllysine. 3-Methyl-2-oxobutanoic acid + Enzyme N6-(lipoyl)lysine <=> [Dihydrolipoyllysine-residue (2-methylpropanoyl)transferase] S-(2-methylpropanoyl)dihydrolipoyllysine + CO2 (R01701, EC 1.2.4.4). Catalysed by 2-oxoisovalerate dehydrogenase E1 component subunit alpha: EQG70_04270, EQG70_15340; 2-oxoisovalerate dehydrogenase E1 component subunit beta: EQG70_04275, EQG70_15345.
* 2-Oxobutanoate <=> 2-(alpha-Hydroxypropyl)thiamine diphosphate. 2-Oxobutanoate + Thiamin diphosphate <=> 2-(alpha-Hydroxypropyl)thiamine diphosphate + CO2 (R10996, EC 1.2.4.4). Catalysed by 2-oxoisovalerate dehydrogenase E1 component subunit alpha: EQG70_04270, EQG70_15340; 2-oxoisovalerate dehydrogenase E1 component subunit beta: EQG70_04275, EQG70_15345.
* 2-(alpha-Hydroxypropyl)thiamine diphosphate <=> Enzyme N6-(S-propyldihydrolipoyl)lysine. 2-(alpha-Hydroxypropyl)thiamine diphosphate + Enzyme N6-(lipoyl)lysine <=> Enzyme N6-(S-propyldihydrolipoyl)lysine + Thiamin diphosphate (R10997, EC 1.2.4.4). Catalysed by 2-oxoisovalerate dehydrogenase E1 component subunit alpha: EQG70_04270, EQG70_15340; 2-oxoisovalerate dehydrogenase E1 component subunit beta: EQG70_04275, EQG70_15345.

The pathway described above: Metabolic pathways - Kocuria rosea
KEGG pathway krs01100
